Histidine metabolism in an organism or community that the file does not name
Subsystem of MegaModel for ASV00082;seqs=402005;samples=650 from 1 members (ModelSEED/MicrobiomeNotebooks), a genome-scale metabolic model of an organism or community that the file does not name. It holds 11 reactions and 12 genes.
The model file names no subsystems; reactions are grouped by the subsystem or pathway that their identifiers have in BiGG, VMH, KEGG or MetaCyc, so a group may be only a fragment of its pathway.

- L-Histidinol phosphate + H2O → L-Histidinol + phosphate in the cytosol. histidinol-phosphatase (EC 3.1.3.15), encoded by BN3261_RS02195.
- L-Histidinol + NAD+ ⇌ L-Histidinal + H+ + NADH in the cytosol. L-histidinol:NAD+ oxidoreductase, encoded by BN3261_RS05930.
- H2O + L-Histidinal + NAD+ → 2 H+ + L-histidine + NADH in the cytosol. L-histidinal:NAD+ oxidoreductase, encoded by BN3261_RS05930.
- imidazole-4-acetaldehyde + H2O + NAD+ → imidazol-4-ylacetate + 2 H+ + NADH in the cytosol. Imidazole Acetaldeyde Dehydrogenase (EC 1.2.1.3), encoded by BN3261_RS08950.
- ATP + alpha-D-Ribose 5-phosphate ⇌ AMP + H+ + 5-Phospho-alpha-D-ribose 1-diphosphate in the cytosol. Phosphoribosylpyrophosphate Synthetase (EC 2.7.6.1), encoded by BN3261_RS07870 or BN3261_RS10260.
- ATP + 5-Phospho-alpha-D-ribose 1-diphosphate → 1-(5-Phosphoribosyl)-ATP + Diphosphate in the cytosol. ATP phosphoribosyltransferase (EC 2.4.2.17), encoded by BN3261_RS05925 or (BN3261_RS05920 and unknown gene).
- H2O + 1-(5-Phosphoribosyl)-ATP → H+ + Diphosphate + 1-(5-Phosphoribosyl)-AMP in the cytosol. phosphoribosyl-ATP pyrophosphatase (EC 3.6.1.31), encoded by BN3261_RS17175 and BN3261_RS17175.
- 1-(5-Phosphoribosyl)-AMP + H2O → 1-(5-Phosphoribosyl)-5-[(5-phosphoribosylamino)methylideneamino]imidazole-4-carboxamide in the cytosol. phosphoribosyl-AMP cyclohydrolase (EC 3.5.4.19), encoded by BN3261_RS17175 and BN3261_RS17175.
- 1-(5-Phosphoribosyl)-5-[(5-phosphoribosylamino)methylideneamino]imidazole-4-carboxamide ⇌ 5-[(5-phospho-1-deoxyribulos-1-ylamino)methylideneamino]-1-(5-phosphoribosyl)imidazole-4-carboxamide in the cytosol. 1-(5-phosphoribosyl)-5-[(5-phosphoribosylamino)methylideneamino)imidazole-4-carboxamide isomerase (EC 5.3.1.16), encoded by BN3261_RS17175 or BN3261_RS15130.
- 5-[(5-phospho-1-deoxyribulos-1-ylamino)methylideneamino]-1-(5-phosphoribosyl)imidazole-4-carboxamide + L-glutamine → D-erythro-1-(Imidazol-4-yl)glycerol 3-phosphate + 5-Amino-1-(5-Phospho-D-ribosyl)imidazole-4-carboxamide + L-glutamate + H+ in the cytosol. Imidazole-glycerol-3-phosphate synthase (EC 2.4.2.-), encoded by BN3261_RS02110 and BN3261_RS02105.
- D-erythro-1-(Imidazol-4-yl)glycerol 3-phosphate → H2O + 3-(Imidazol-4-yl)-2-oxopropyl phosphate in the cytosol. imidazoleglycerol-phosphate dehydratase (EC 4.2.1.19), encoded by BN3261_RS05935.

Genes: BN3261_RS05925, BN3261_RS05920, BN3261_RS05930, BN3261_RS02195, BN3261_RS02110, BN3261_RS02105, BN3261_RS05935, BN3261_RS08950, BN3261_RS17175, BN3261_RS15130, BN3261_RS07870, BN3261_RS10260